Heavy Metal Tolerance in an organism or community that the file does not name
Subsystem of SRR9275565.asm1 (Gibbons-Lab/2021_microbiome_course_data), a genome-scale metabolic model of an organism or community that the file does not name. It holds 4 reactions and 2 genes.
The model file names no subsystems; reactions are grouped by the subsystem or pathway that their identifiers have in BiGG, VMH, KEGG or MetaCyc, so a group may be only a fragment of its pathway.

reaction | equation | compartment | EC | gene rule | PMID
Cadmium  Cd2  transport out via proton antiport  cytosolexternal | Cadmium [cytosol] + H+ [periplasm] => Cadmium [extracellular space] + H+ [cytosol] | several | - | k141_534_97 and k141_894_106 | -
Cadmium  Cd2  transport out via proton antiport  periplasmexternal | Cadmium [periplasm] + H+ [periplasm] => Cadmium [extracellular space] + H+ [cytosol] | several | - | k141_534_97 and k141_894_106 | -
Zinc  Zn2  transport out via proton antiport  cytosolexternal | H+ [periplasm] + Zinc [cytosol] => H+ [cytosol] + Zinc [extracellular space] | several | - | k141_894_106 or (k141_534_97 and k141_894_106) | -
Zinc  Zn2  transport out via proton antiport  periplasmexternal | H+ [periplasm] + Zinc [periplasm] => H+ [cytosol] + Zinc [extracellular space] | several | - | k141_894_106 or (k141_534_97 and k141_894_106) | -